Transport in Sinorhizobium meliloti BL225C (part 1 of 2)
Subsystem of Sinorhizobium_meliloti_BL225C_SEED_model (diCenzo-GC/S_meliloti_pSymA_swapping), a genome-scale metabolic model of Sinorhizobium meliloti BL225C. It holds 117 reactions and 250 genes.
The model file names no subsystems; reactions are grouped by the subsystem or pathway that their identifiers have in BiGG, VMH, KEGG or MetaCyc, so a group may be only a fragment of its pathway.

1. Dipeptide transport via ABC system (met-ala), EC 3.A.1.5.-
   ATP [cytosol_0] + H2O [cytosol_0] + met-L-ala-L [extracellular_0] → H+ [cytosol_0] + Phosphate [cytosol_0] + ADP [cytosol_0] + met-L-ala-L [cytosol_0]
   Genes: (Annotated_BL225C.CDS.12043 or Annotated_BL225C.CDS.7484 or Annotated_BL225C.CDS.9370) or Annotated_BL225C.CDS.12531 or Annotated_BL225C.CDS.12529

2. L-Valine-ABC transport, EC 3.6.3.22
   ATP [cytosol_0] + H2O [cytosol_0] + L-Valine [extracellular_0] → H+ [cytosol_0] + Phosphate [cytosol_0] + ADP [cytosol_0] + L-Valine [cytosol_0]
   Genes: (Annotated_BL225C.CDS.7681 or Annotated_BL225C.CDS.8640 or Annotated_BL225C.CDS.9437) or (Annotated_BL225C.CDS.9939 or Annotated_BL225C.CDS.9441) or (Annotated_BL225C.CDS.13466 or Annotated_BL225C.CDS.9439 or Annotated_BL225C.CDS.9937) or (Annotated_BL225C.CDS.9546 or Annotated_BL225C.CDS.13463 or Annotated_BL225C.CDS.9442) or Annotated_BL225C.CDS.9440

3. Dipeptide transport via ABC system (ala-leu), EC 3.6.3.23, 3.A.1.5.-
   ATP [cytosol_0] + H2O [cytosol_0] + Ala-Leu [extracellular_0] → H+ [cytosol_0] + Phosphate [cytosol_0] + ADP [cytosol_0] + Ala-Leu [cytosol_0]
   Genes: (Annotated_BL225C.CDS.12043 or Annotated_BL225C.CDS.7484 or Annotated_BL225C.CDS.9370) or Annotated_BL225C.CDS.12531 or Annotated_BL225C.CDS.12529

4. Deoxyribose transport via ABC system, EC 3.6.3.17
   ATP [cytosol_0] + H2O [cytosol_0] + Thyminose [extracellular_0] → H+ [cytosol_0] + Phosphate [cytosol_0] + Thyminose [cytosol_0] + ADP [cytosol_0]
   Genes: (Annotated_BL225C.CDS.13036 or Annotated_BL225C.CDS.13071) and (Annotated_BL225C.CDS.10958 or Annotated_BL225C.CDS.12889 or Annotated_BL225C.CDS.12893) and (Annotated_BL225C.CDS.13033 or Annotated_BL225C.CDS.12477 or Annotated_BL225C.CDS.6411 or Annotated_BL225C.CDS.11042 or Annotated_BL225C.CDS.11043 or Annotated_BL225C.CDS.12894 or Annotated_BL225C.CDS.13555 or Annotated_BL225C.CDS.10956) and unknown gene

5. Gly-Cys ABC transporters, EC 3.A.1.5.-
   ATP [cytosol_0] + Gly-Cys [extracellular_0] + H2O [cytosol_0] → Gly-Cys [cytosol_0] + Phosphate [cytosol_0] + ADP [cytosol_0]
   Genes: (Annotated_BL225C.CDS.12043 or Annotated_BL225C.CDS.7484 or Annotated_BL225C.CDS.9370) or Annotated_BL225C.CDS.12531 or Annotated_BL225C.CDS.12529

6. NAD(P) transhydrogenase, EC 1.6.1.1
   2 H+ [extracellular_0] + NADP [cytosol_0] + NADH [cytosol_0] ⇌ 2 H+ [cytosol_0] + NAD [cytosol_0] + NADPH [cytosol_0]
   Genes: (Annotated_BL225C.CDS.9822 and (Annotated_BL225C.CDS.9824 or Annotated_BL225C.CDS.9823)) or Annotated_BL225C.CDS.8616

7. L-methionine R-oxide transport via ABC system
   ATP [cytosol_0] + H2O [cytosol_0] + L-methionine R-oxide [extracellular_0] → H+ [cytosol_0] + Phosphate [cytosol_0] + L-methionine R-oxide [cytosol_0] + ADP [cytosol_0]
   Genes: (Annotated_BL225C.CDS.11128 or Annotated_BL225C.CDS.9850) and Annotated_BL225C.CDS.9851 and Annotated_BL225C.CDS.780

8. choline transport via proton symport
   H+ [extracellular_0] + Choline [extracellular_0] ⇌ H+ [cytosol_0] + Choline [cytosol_0]
   Genes: Annotated_BL225C.CDS.13054

9. Vitamin ABC transport
   ATP [cytosol_0] + H2O [cytosol_0] + Vitamin B12 [extracellular_0] → H+ [cytosol_0] + Phosphate [cytosol_0] + Vitamin B12 [cytosol_0] + ADP [cytosol_0]
   Genes: Annotated_BL225C.CDS.12153 and unknown genes

10. methanesulfonate transport via ABC system
   ATP [cytosol_0] + H2O [cytosol_0] + methanesulfonate [extracellular_0] → H+ [cytosol_0] + Phosphate [cytosol_0] + ADP [cytosol_0] + methanesulfonate [cytosol_0]
   Genes: unknown genes and Annotated_BL225C.CDS.13461

11. Orthophosphate-ABC transport, EC 3.6.3.27, 3.A.1.7.-, 7.3.2.1
   ATP [cytosol_0] + H2O [cytosol_0] + Phosphate [extracellular_0] ⇌ H+ [cytosol_0] + 2 Phosphate [cytosol_0] + ADP [cytosol_0]
   Genes: Annotated_BL225C.CDS.7281 and Annotated_BL225C.CDS.7279 and Annotated_BL225C.CDS.7280 and Annotated_BL225C.CDS.7278

12. cytochrome oxidase bd (menaquinol-8: 2 protons)
   2 H+ [cytosol_0] + 0.5 O2 [cytosol_0] + Menaquinol 8 [cytosol_0] → 2 H+ [extracellular_0] + H2O [cytosol_0] + Menaquinone 8 [cytosol_0]
   Genes: Annotated_BL225C.CDS.194 or Annotated_BL225C.CDS.13616 or Annotated_BL225C.CDS.13619 or Annotated_BL225C.CDS.7325 or Annotated_BL225C.CDS.13617 or Annotated_BL225C.CDS.13618 or Annotated_BL225C.CDS.8704 or Annotated_BL225C.CDS.10033 or Annotated_BL225C.CDS.8705

13. Nitrate reductase (Menaquinol-8)
   2 H+ [cytosol_0] + Nitrate [cytosol_0] + Menaquinol 8 [cytosol_0] ⇌ Nitrite [cytosol_0] + 2 H+ [extracellular_0] + H2O [cytosol_0] + Menaquinone 8 [cytosol_0]
   Genes: Annotated_BL225C.CDS.11683 or Annotated_BL225C.CDS.12293 or Annotated_BL225C.CDS.12291

14. nitrite transport in via proton symport
   Nitrite [extracellular_0] + H+ [extracellular_0] ⇌ Nitrite [cytosol_0] + H+ [cytosol_0]
   Genes: Annotated_BL225C.CDS.12951

15. Gly-Try ABC transporters, EC 3.A.1.5.-
   ATP [cytosol_0] + H2O [cytosol_0] + Gly-Tyr [extracellular_0] → Phosphate [cytosol_0] + ADP [cytosol_0] + Gly-Tyr [cytosol_0]
   Genes: (Annotated_BL225C.CDS.12043 or Annotated_BL225C.CDS.7484 or Annotated_BL225C.CDS.9370) or Annotated_BL225C.CDS.12531 or Annotated_BL225C.CDS.12529

16. Sulfate-ABC transport, EC 3.6.3.25
   ATP [cytosol_0] + Sulfate [extracellular_0] + H2O [cytosol_0] → H+ [cytosol_0] + Sulfate [cytosol_0] + Phosphate [cytosol_0] + ADP [cytosol_0]
   Genes: Annotated_BL225C.CDS.12677 and (Annotated_BL225C.CDS.11188 or Annotated_BL225C.CDS.12679) and (Annotated_BL225C.CDS.11187 or Annotated_BL225C.CDS.12676) and Annotated_BL225C.CDS.12678

17. sulfate transport in via proton symport, EC 2.A.53.-.-
   H+ [extracellular_0] + Sulfate [extracellular_0] ⇌ H+ [cytosol_0] + Sulfate [cytosol_0]
   Genes: Annotated_BL225C.CDS.13304 or Annotated_BL225C.CDS.8683

18. NADH dehydrogenase (ubiquinone-8 & 3.5 protons), EC 1.6.5.3
   4.5 H+ [cytosol_0] + Ubiquinone-8 [cytosol_0] + NADH [cytosol_0] ⇌ 3.5 H+ [extracellular_0] + Ubiquinol-8 [cytosol_0] + NAD [cytosol_0]
   Genes: (Annotated_BL225C.CDS.8042 or Annotated_BL225C.CDS.11858) and (Annotated_BL225C.CDS.8043 or Annotated_BL225C.CDS.11857) and (Annotated_BL225C.CDS.11859 or Annotated_BL225C.CDS.8041) and (Annotated_BL225C.CDS.8045 or Annotated_BL225C.CDS.11853) and (Annotated_BL225C.CDS.11848 or Annotated_BL225C.CDS.8035 or Annotated_BL225C.CDS.8037) and (Annotated_BL225C.CDS.8039 or Annotated_BL225C.CDS.11843) and (Annotated_BL225C.CDS.8031 or Annotated_BL225C.CDS.11851) and (Annotated_BL225C.CDS.8040 or Annotated_BL225C.CDS.11844) and (Annotated_BL225C.CDS.11854 or Annotated_BL225C.CDS.8044) and (Annotated_BL225C.CDS.8036 or Annotated_BL225C.CDS.11847) and (Annotated_BL225C.CDS.8038 or Annotated_BL225C.CDS.11846) and (Annotated_BL225C.CDS.8032 or Annotated_BL225C.CDS.11850) and (Annotated_BL225C.CDS.5108 or Annotated_BL225C.CDS.8030) and (Annotated_BL225C.CDS.8033 or Annotated_BL225C.CDS.11849)

19. fumarate transport in/out via proton symport, EC 2.A.56.-.-
   H+ [extracellular_0] + Fumarate [extracellular_0] ⇌ H+ [cytosol_0] + Fumarate [cytosol_0]
   Genes: Annotated_BL225C.CDS.13067 or Annotated_BL225C.CDS.8580 or Annotated_BL225C.CDS.11073 or Annotated_BL225C.CDS.8586 or Annotated_BL225C.CDS.12466 or Annotated_BL225C.CDS.2003 or Annotated_BL225C.CDS.13666 or Annotated_BL225C.CDS.13011 or Annotated_BL225C.CDS.12949 or Annotated_BL225C.CDS.13337

20. Fumarate transport via proton symport (2 H)
   2 H+ [extracellular_0] + Fumarate [extracellular_0] ⇌ 2 H+ [cytosol_0] + Fumarate [cytosol_0]
   Genes: Annotated_BL225C.CDS.13418

21. Spermidine-ABC transport, EC 3.6.3.31
   ATP [cytosol_0] + H2O [cytosol_0] + Spermidine [extracellular_0] → H+ [cytosol_0] + Phosphate [cytosol_0] + Spermidine [cytosol_0] + ADP [cytosol_0]
   Genes: (Annotated_BL225C.CDS.7468 or Annotated_BL225C.CDS.10200) and (Annotated_BL225C.CDS.12612 or Annotated_BL225C.CDS.13099 or Annotated_BL225C.CDS.9221 or Annotated_BL225C.CDS.9199) and (Annotated_BL225C.CDS.7469 or Annotated_BL225C.CDS.13003) and (Annotated_BL225C.CDS.9202 or Annotated_BL225C.CDS.9223 or Annotated_BL225C.CDS.13098 or Annotated_BL225C.CDS.12613) and (Annotated_BL225C.CDS.11629 or Annotated_BL225C.CDS.12161 or Annotated_BL225C.CDS.9201 or Annotated_BL225C.CDS.13097 or Annotated_BL225C.CDS.12614 or Annotated_BL225C.CDS.9222) and (Annotated_BL225C.CDS.12615 or Annotated_BL225C.CDS.13096 or Annotated_BL225C.CDS.9200 or Annotated_BL225C.CDS.9220) and (Annotated_BL225C.CDS.13004 or Annotated_BL225C.CDS.7470)

22. Manganese-ABC transport, EC 3.6.3.35, 3.A.1.15.-, 7.2.2.c
   ATP [cytosol_0] + H2O [cytosol_0] + Mn2+ [extracellular_0] → H+ [cytosol_0] + Phosphate [cytosol_0] + ADP [cytosol_0] + Mn2+ [cytosol_0]
   Genes: Annotated_BL225C.CDS.9988 and Annotated_BL225C.CDS.9989 and Annotated_BL225C.CDS.9987 and Annotated_BL225C.CDS.9990

23. sulfoacetate transport via ABC system
   ATP [cytosol_0] + Sulfoacetate [extracellular_0] + H2O [cytosol_0] → H+ [cytosol_0] + Sulfoacetate [cytosol_0] + Phosphate [cytosol_0] + ADP [cytosol_0]
   Genes: unknown genes and Annotated_BL225C.CDS.13461

24. sn-Glycerol ABC transport, EC 3.6.3.20, 7.6.2.j
   ATP [cytosol_0] + Glycerol-3-phosphate [extracellular_0] + H2O [cytosol_0] → H+ [cytosol_0] + Glycerol-3-phosphate [cytosol_0] + Phosphate [cytosol_0] + ADP [cytosol_0]
   Genes: (Annotated_BL225C.CDS.12665 or Annotated_BL225C.CDS.12968) or (Annotated_BL225C.CDS.12969 or Annotated_BL225C.CDS.9982) or Annotated_BL225C.CDS.12970 or Annotated_BL225C.CDS.12967

25. L-Histidine-ABC transport, EC 3.6.3.21
   ATP [cytosol_0] + H2O [cytosol_0] + L-Histidine [extracellular_0] → H+ [cytosol_0] + Phosphate [cytosol_0] + L-Histidine [cytosol_0] + ADP [cytosol_0]
   Genes: Annotated_BL225C.CDS.9665

26. potassium transport out via proton antiport, EC 2.A.37.-.-
   H+ [extracellular_0] + K+ [cytosol_0] ⇌ H+ [cytosol_0] + K+ [extracellular_0]
   Genes: (Annotated_BL225C.CDS.5391 or Annotated_BL225C.CDS.8512) or Annotated_BL225C.CDS.8232

27. formate dehydrogenase (quinone-8: 2 protons), EC 1.2.2.1
   3 H+ [cytosol_0] + Ubiquinone-8 [cytosol_0] + Formate [cytosol_0] → 2 H+ [extracellular_0] + Ubiquinol-8 [cytosol_0] + CO2 [cytosol_0]
   Genes: unknown genes and (Annotated_BL225C.CDS.10927 or Annotated_BL225C.CDS.10926) and Annotated_BL225C.CDS.10928 and unknown gene and Annotated_BL225C.CDS.10929

28. Dipeptide transport via ABC system (cgly), EC 3.6.3.23, 3.A.1.5.-
   ATP [cytosol_0] + H2O [cytosol_0] + Cys-Gly [extracellular_0] → H+ [cytosol_0] + Phosphate [cytosol_0] + ADP [cytosol_0] + Cys-Gly [cytosol_0]
   Genes: (Annotated_BL225C.CDS.12043 or Annotated_BL225C.CDS.7484 or Annotated_BL225C.CDS.9370) or Annotated_BL225C.CDS.12531 or Annotated_BL225C.CDS.12529

29. Dipeptide transport via ABC system (ala-glu), EC 3.A.1.5.-
   ATP [cytosol_0] + H2O [cytosol_0] + ala-L-glu-L [extracellular_0] → H+ [cytosol_0] + Phosphate [cytosol_0] + ADP [cytosol_0] + ala-L-glu-L [cytosol_0]
   Genes: (Annotated_BL225C.CDS.12043 or Annotated_BL225C.CDS.7484 or Annotated_BL225C.CDS.9370) or Annotated_BL225C.CDS.12531 or Annotated_BL225C.CDS.12529

30. L-Methionine ABC transport, EC 3.6.3.22
   L-Methionine [extracellular_0] + ATP [cytosol_0] + H2O [cytosol_0] → H+ [cytosol_0] + L-Methionine [cytosol_0] + Phosphate [cytosol_0] + ADP [cytosol_0]
   Genes: (Annotated_BL225C.CDS.11128 or Annotated_BL225C.CDS.9850) and Annotated_BL225C.CDS.9851 and Annotated_BL225C.CDS.780

31. Xanthine ion-coupled transport, EC 2.A.40.-.-
   H+ [extracellular_0] + XAN [extracellular_0] ⇌ H+ [cytosol_0] + XAN [cytosol_0]
   Genes: Annotated_BL225C.CDS.13240

32. Dipeptide transport via ABC system (gly-asp), EC 3.6.3.23
   gly-asp-L [extracellular_0] + ATP [cytosol_0] + H2O [cytosol_0] → H+ [cytosol_0] + gly-asp-L [cytosol_0] + Phosphate [cytosol_0] + ADP [cytosol_0]
   Genes: (Annotated_BL225C.CDS.12043 or Annotated_BL225C.CDS.7484 or Annotated_BL225C.CDS.9370) or Annotated_BL225C.CDS.12531 or Annotated_BL225C.CDS.12529

33. hexanesulfonate transport via ABC system
   ATP [cytosol_0] + H2O [cytosol_0] + hexanesulfonate [extracellular_0] → H+ [cytosol_0] + Phosphate [cytosol_0] + hexanesulfonate [cytosol_0] + ADP [cytosol_0]
   Genes: unknown genes and Annotated_BL225C.CDS.13461

34. succinate transport via proton symport (2 H)
   2 H+ [extracellular_0] + Succinate [extracellular_0] ⇌ 2 H+ [cytosol_0] + Succinate [cytosol_0]
   Genes: Annotated_BL225C.CDS.13418

35. succinate transporter in/out via proton symport, EC 2.A.56.-.-
   H+ [extracellular_0] + Succinate [extracellular_0] ⇌ H+ [cytosol_0] + Succinate [cytosol_0]
   Genes: Annotated_BL225C.CDS.13067 or Annotated_BL225C.CDS.8580 or Annotated_BL225C.CDS.11073 or Annotated_BL225C.CDS.8586 or Annotated_BL225C.CDS.12466 or Annotated_BL225C.CDS.2003 or Annotated_BL225C.CDS.13666 or Annotated_BL225C.CDS.13011 or Annotated_BL225C.CDS.12949 or Annotated_BL225C.CDS.13337

36. cytochrome oxidase bo3 (ubiquinol-8: 2.5 protons)
   2.5 H+ [cytosol_0] + Ubiquinol-8 [cytosol_0] + 0.5 O2 [cytosol_0] → 2.5 H+ [extracellular_0] + H2O [cytosol_0] + Ubiquinone-8 [cytosol_0]
   Genes: Annotated_BL225C.CDS.13618 or Annotated_BL225C.CDS.13616 or unknown genes and Annotated_BL225C.CDS.8705 and Annotated_BL225C.CDS.8704 and unknown gene) or Annotated_BL225C.CDS.13619 or (Annotated_BL225C.CDS.194 and Annotated_BL225C.CDS.7325) or unknown genes and Annotated_BL225C.CDS.10033) or Annotated_BL225C.CDS.13617

37. cytochrome-c oxidase (H+/e- = 2), EC 1.9.3.1
   6 H+ [cytosol_0] + 2 Cytochrome c2+ [cytosol_0] + 0.5 O2 [cytosol_0] ⇌ 4 H+ [extracellular_0] + H2O [cytosol_0] + 2 Cytochrome c3+ [cytosol_0]
   Genes: (Annotated_BL225C.CDS.12450 or Annotated_BL225C.CDS.569) and Annotated_BL225C.CDS.9825 and (Annotated_BL225C.CDS.7662 or Annotated_BL225C.CDS.12450) and (Annotated_BL225C.CDS.12452 or Annotated_BL225C.CDS.7661)

38. Thiosulfate-ABC transport, EC 3.6.3.25, 7.3.2.d
   ATP [cytosol_0] + H2O [cytosol_0] + H2S2O3 [extracellular_0] → H+ [cytosol_0] + Phosphate [cytosol_0] + H2S2O3 [cytosol_0] + ADP [cytosol_0]
   Genes: (Annotated_BL225C.CDS.11187 or Annotated_BL225C.CDS.12676) or (Annotated_BL225C.CDS.11188 or Annotated_BL225C.CDS.12679)

39. Dipeptide transport via ABC system (ala-his), EC 3.6.3.23, 3.A.1.5.-
   ATP [cytosol_0] + H2O [cytosol_0] + Ala-His [extracellular_0] → H+ [cytosol_0] + Phosphate [cytosol_0] + Ala-His [cytosol_0] + ADP [cytosol_0]
   Genes: (Annotated_BL225C.CDS.12043 or Annotated_BL225C.CDS.7484 or Annotated_BL225C.CDS.9370) or Annotated_BL225C.CDS.12531 or Annotated_BL225C.CDS.12529

40. Gly-Leu ABC transporters, EC 3.A.1.5.-
   ATP [cytosol_0] + Gly-Leu [extracellular_0] + H2O [cytosol_0] → Gly-Leu [cytosol_0] + Phosphate [cytosol_0] + ADP [cytosol_0]
   Genes: (Annotated_BL225C.CDS.12043 or Annotated_BL225C.CDS.7484 or Annotated_BL225C.CDS.9370) or Annotated_BL225C.CDS.12531 or Annotated_BL225C.CDS.12529

41. Dipeptide transport via ABC system (ala-asp), EC 3.6.3.23, 3.A.1.5.-
   ATP [cytosol_0] + H2O [cytosol_0] + ala-L-asp-L [extracellular_0] → H+ [cytosol_0] + Phosphate [cytosol_0] + ADP [cytosol_0] + ala-L-asp-L [cytosol_0]
   Genes: (Annotated_BL225C.CDS.12043 or Annotated_BL225C.CDS.7484 or Annotated_BL225C.CDS.9370) or Annotated_BL225C.CDS.12531 or Annotated_BL225C.CDS.12529

42. Glucose dehydrogenase (ubiquinone-8 as acceptor)
   D-Glucose [extracellular_0] + H2O [extracellular_0] + Ubiquinone-8 [cytosol_0] → H+ [extracellular_0] + Ubiquinol-8 [cytosol_0] + GLCN [extracellular_0]
   Genes: Annotated_BL225C.CDS.7738

43. Aspartate transport via proton symport (2 H)
   2 H+ [extracellular_0] + L-Aspartate [extracellular_0] ⇌ 2 H+ [cytosol_0] + L-Aspartate [cytosol_0]
   Genes: Annotated_BL225C.CDS.13418

44. maltohexaose transport via ABC system
   ATP [cytosol_0] + H2O [cytosol_0] + Maltohexaose [extracellular_0] → H+ [cytosol_0] + Phosphate [cytosol_0] + Maltohexaose [cytosol_0] + ADP [cytosol_0]
   Genes: (Annotated_BL225C.CDS.12572 or Annotated_BL225C.CDS.12701 or Annotated_BL225C.CDS.13645 or Annotated_BL225C.CDS.13566 or Annotated_BL225C.CDS.12668 or Annotated_BL225C.CDS.13059) or (Annotated_BL225C.CDS.13062 or Annotated_BL225C.CDS.12704 or Annotated_BL225C.CDS.13644 or Annotated_BL225C.CDS.10954) or (Annotated_BL225C.CDS.12703 or Annotated_BL225C.CDS.13646 or Annotated_BL225C.CDS.13061 or Annotated_BL225C.CDS.13568) or (Annotated_BL225C.CDS.13569 or Annotated_BL225C.CDS.13647 or Annotated_BL225C.CDS.12702 or Annotated_BL225C.CDS.13060)

45. L-Proline-ABC transport, EC 3.6.3.22
   ATP [cytosol_0] + H2O [cytosol_0] + L-Proline [extracellular_0] → H+ [cytosol_0] + Phosphate [cytosol_0] + L-Proline [cytosol_0] + ADP [cytosol_0]
   Genes: (Annotated_BL225C.CDS.11818 or Annotated_BL225C.CDS.8912) or (Annotated_BL225C.CDS.8911 or Annotated_BL225C.CDS.12145)

46. PIt6, EC 2.A.20.-.-
   H+ [cytosol_0] + Phosphate [cytosol_0] → H+ [extracellular_0] + Phosphate [extracellular_0]
   Genes: Annotated_BL225C.CDS.7530 or Annotated_BL225C.CDS.10427

47. Taurine-ABC transport, EC 3.6.3.36, 3.A.1.17.-
   Taurine [extracellular_0] + ATP [cytosol_0] + H2O [cytosol_0] → H+ [cytosol_0] + Taurine [cytosol_0] + Phosphate [cytosol_0] + ADP [cytosol_0]
   Genes: Annotated_BL225C.CDS.12432 or Annotated_BL225C.CDS.12431 or Annotated_BL225C.CDS.12433 or unknown genes and Annotated_BL225C.CDS.13461)

48. Dipeptide transport via ABC system (ala-gln), EC 3.6.3.23, 3.A.1.5.-
   ATP [cytosol_0] + H2O [cytosol_0] + Ala-Gln [extracellular_0] → H+ [cytosol_0] + Phosphate [cytosol_0] + ADP [cytosol_0] + Ala-Gln [cytosol_0]
   Genes: (Annotated_BL225C.CDS.12043 or Annotated_BL225C.CDS.7484 or Annotated_BL225C.CDS.9370) or Annotated_BL225C.CDS.12531 or Annotated_BL225C.CDS.12529

49. L-Isoleucine-ABC transport, EC 3.6.3.22
   ATP [cytosol_0] + H2O [cytosol_0] + L-Isoleucine [extracellular_0] → H+ [cytosol_0] + Phosphate [cytosol_0] + ADP [cytosol_0] + L-Isoleucine [cytosol_0]
   Genes: (Annotated_BL225C.CDS.7681 or Annotated_BL225C.CDS.8640 or Annotated_BL225C.CDS.9437) or (Annotated_BL225C.CDS.9939 or Annotated_BL225C.CDS.9441) or (Annotated_BL225C.CDS.13466 or Annotated_BL225C.CDS.9439 or Annotated_BL225C.CDS.9937) or Annotated_BL225C.CDS.9440 or (Annotated_BL225C.CDS.9546 or Annotated_BL225C.CDS.13463 or Annotated_BL225C.CDS.9442)

50. PIt8, EC 2.A.58.-.-
   3 Na+ [extracellular_0] + Phosphate [extracellular_0] ⇌ 3 Na+ [cytosol_0] + Phosphate [cytosol_0]
   Genes: Annotated_BL225C.CDS.13221 or Annotated_BL225C.CDS.8544 or Annotated_BL225C.CDS.12422

51. D-Glucose-ABC transport, EC 7.5.2.-
   D-Glucose [extracellular_0] + ATP [cytosol_0] + H2O [cytosol_0] → D-Glucose [cytosol_0] + H+ [cytosol_0] + Phosphate [cytosol_0] + ADP [cytosol_0]
   Genes: unknown gene and Annotated_BL225C.CDS.10025 and unknown gene

52. Ammonia transport via diffusion
   NH3 [extracellular_0] ⇌ NH3 [cytosol_0]
   Genes: Annotated_BL225C.CDS.10095

53. L-Arabinose-ABC transport
   ATP [cytosol_0] + H2O [cytosol_0] + L-Arabinose [extracellular_0] → H+ [cytosol_0] + Phosphate [cytosol_0] + L-Arabinose [cytosol_0] + ADP [cytosol_0]
   Genes: (Annotated_BL225C.CDS.12888 or Annotated_BL225C.CDS.12212) or (unknown gene and Annotated_BL225C.CDS.10025 and unknown gene)

54. Betaine-ABC transport, EC 3.A.1.12.-
   ATP [cytosol_0] + BET [extracellular_0] + H2O [cytosol_0] → H+ [cytosol_0] + BET [cytosol_0] + Phosphate [cytosol_0] + ADP [cytosol_0]
   Genes: (Annotated_BL225C.CDS.11818 or Annotated_BL225C.CDS.8912) or (Annotated_BL225C.CDS.8911 or Annotated_BL225C.CDS.12145)